# Methane metabolism - Achromobacter xylosoxidans NCTC10807
KEGG pathway axx00680
Organism: Achromobacter xylosoxidans NCTC10807 (Prokaryotes > Bacteria > Betaproteobacteria > Achromobacter)
Genes are placed on KEGG's reference pathway by orthology. The organism may not use every step.
Class: Metabolism > Energy metabolism

Serine biosynthesis, glycerate-3P => serine (module M00020, complete in this genome)
Step 1: 3-Phospho-D-glycerate => 3-Phosphonooxypyruvate. 3-Phospho-D-glycerate + NAD+ <=> 3-Phosphonooxypyruvate + NADH + H+ (R01513, EC 1.1.1.95). Catalysed by D-3-phosphoglycerate dehydrogenase / 2-oxoglutarate reductase: serA_2 (ERS451415_00488), hprA_2 (ERS451415_05240), ghrB_1 (ERS451415_02209), serA_3 (ERS451415_04005).
Step 2: 3-Phosphonooxypyruvate => O-Phospho-L-serine. O-Phospho-L-serine + 2-Oxoglutarate <=> 3-Phosphonooxypyruvate + L-Glutamate (R04173, EC 2.6.1.52). Catalysed by phosphoserine aminotransferase: serC (ERS451415_01605).
Step 3: O-Phospho-L-serine => L-Serine. O-Phospho-L-serine + H2O <=> L-Serine + Orthophosphate (R00582, EC 3.1.3.3). Catalysed by phosphoserine phosphatase: serB_3 (ERS451415_02646), serB_2 (ERS451415_01388).

Formaldehyde assimilation, xylulose monophosphate pathway (module M00344, partly present)
Step 1: Formaldehyde => Glycerone. Reaction R01440. No gene is listed for this step.
Step 2: Glycerone => Glycerone phosphate. Reaction R01011. No gene is listed for this step.
Step 3: Glycerone phosphate <=> D-Fructose 1,6-bisphosphate. D-Fructose 1,6-bisphosphate <=> Glycerone phosphate + D-Glyceraldehyde 3-phosphate (R01068, EC 4.1.2.13). Catalysed by fructose-bisphosphate aldolase, class II: fda (ERS451415_04911).
Step 4: D-Fructose 1,6-bisphosphate => D-Fructose 6-phosphate. D-Fructose 1,6-bisphosphate + H2O <=> D-Fructose 6-phosphate + Orthophosphate (R00762, EC 3.1.3.11). Catalysed by fructose-1,6-bisphosphatase I: fbp (ERS451415_01779).

Further reactions
- Glycine => L-Serine. 5,10-Methylenetetrahydrofolate + Glycine + H2O <=> Tetrahydrofolate + L-Serine (R00945, EC 2.1.2.1). Catalysed by glycine hydroxymethyltransferase: glyA2 (ERS451415_00682).
- 2-Phospho-D-glycerate <=> Phosphoenolpyruvate. 2-Phospho-D-glycerate <=> Phosphoenolpyruvate + H2O (R00658, EC 4.2.1.11). Catalysed by enolase 1/2/3: eno_2 (ERS451415_03284), eno_1 (ERS451415_01510).
- Phosphoenolpyruvate => Oxaloacetate. Orthophosphate + Oxaloacetate <=> H2O + Phosphoenolpyruvate + CO2 (R00345, EC 4.1.1.31). Catalysed by phosphoenolpyruvate carboxylase: ppc (ERS451415_05637).
- Oxaloacetate => (S)-Malate. (S)-Malate + NAD+ <=> Oxaloacetate + NADH + H+ (R00342, EC 1.1.1.37). Catalysed by malate dehydrogenase: mdh_2 (ERS451415_01526).
- Acetate <=> Acetyl phosphate. ATP + Acetate <=> ADP + Acetyl phosphate (R00315, EC 2.7.2.1). Catalysed by acetate kinase: ackA (ERS451415_04954).
- Acetyl phosphate <=> Acetyl-CoA. Acetyl-CoA + Orthophosphate <=> CoA + Acetyl phosphate (R00230, EC 2.3.1.8). Catalysed by phosphate acetyltransferase: pta_1 (ERS451415_03131), pta_2 (ERS451415_04953).
- Acetate <=> Acetyl-CoA. ATP + Acetate + CoA <=> AMP + Diphosphate + Acetyl-CoA (R00235, EC 6.2.1.1). Catalysed by acetyl-CoA synthetase: bclA_3 (ERS451415_02194), acsA_2 (ERS451415_01485), bclA_2 (ERS451415_01515).
- (2R)-3-Sulfolactate => 3-Sulfopyruvate. (2R)-3-Sulfolactate + NAD+ <=> 3-Sulfopyruvate + NADH + H+ (R07136, EC 1.1.1.37). Catalysed by malate dehydrogenase: mdh_2.
- L-Serine => 5,10-Methylenetetrahydromethanopterin. L-Serine + 5,6,7,8-Tetrahydromethanopterin <=> 5,10-Methylenetetrahydromethanopterin + Glycine + H2O (R09099, EC 2.1.2.1). Catalysed by glycine hydroxymethyltransferase: glyA2.
- 2-Phospho-D-glycerate <=> 3-Phospho-D-glycerate (R01518, EC 5.4.2.11). Catalysed by 2,3-bisphosphoglycerate-dependent phosphoglycerate mutase: gpmA (ERS451415_05840); 2,3-bisphosphoglycerate-dependent phosphoglycerate mutase: ERS451415_04839.
- Formate => CO2. Formate + NAD+ <=> H+ + CO2 + NADH (R00519, EC 1.17.1.9). Catalysed by formate dehydrogenase major subunit: ERS451415_05028; formate dehydrogenase iron-sulfur subunit: fdnH (ERS451415_00346), nqo1_2 (ERS451415_05027); formate dehydrogenase subunit delta: ERS451415_05030; formate dehydrogenase subunit gamma: fdoI (ERS451415_00347), nuoE (ERS451415_05026).
- Pyruvate => Phosphoenolpyruvate. ATP + Pyruvate + H2O <=> AMP + Phosphoenolpyruvate + Orthophosphate (R00199, EC 2.7.9.2). Catalysed by pyruvate, water dikinase: ppsA_2 (ERS451415_02498).
- Methylamine => Formaldehyde. Methylamine + H2O + 2 Amicyanin <=> Formaldehyde + Ammonia + 2 Reduced amicyanin + 2 H+ (R00606, EC 1.4.9.1). Catalysed by methylamine dehydrogenase light chain: aauA (ERS451415_01938); methylamine dehydrogenase heavy chain: aauB (ERS451415_01935).
- S-(Hydroxymethyl)glutathione => S-Formylglutathione. S-(Hydroxymethyl)glutathione + NAD+ <=> S-Formylglutathione + NADH + H+ (R06983, EC 1.1.1.284). Catalysed by S-(hydroxymethyl)glutathione dehydrogenase / alcohol dehydrogenase: frmA (ERS451415_00288).
- S-Formylglutathione => Formate. S-Formylglutathione + H2O <=> Formate + Glutathione (R00527, EC 3.1.2.12). Catalysed by S-formylglutathione hydrolase: yeiG (ERS451415_00221).
- Trimethylamine N-oxide => Trimethylamine. Trimethylamine + 2 Ferricytochrome c + H2O <=> Trimethylamine N-oxide + 2 Ferrocytochrome c + 2 H+ (R02560, EC 1.7.2.3). Catalysed by trimethylamine-N-oxide reductase (cytochrome c): torA (ERS451415_02241).

Other genes on the map
- torC (ERS451415_02240): Cytochrome c-type protein TorC [K03532]
- torD (ERS451415_02242): Chaperone protein TorD [K03533]

Modules complete in this genome
- Serine biosynthesis, glycerate-3P => serine (M00020)
